Organism: Homo sapiens
Category: Metabolic

Summary
A triglyceride (TG, triacylglycerol, TAG, or triacylglyceride) is an ester derived from glycerol and three fatty acids. Triglycerides are the main constituents of body fat in humans and other animals, as well as vegetable fat. They are also present in the blood to enable the bidirectional transference of adipose fat and blood glucose from the liver, and are a major component of human skin oils. (Wikipedia) De novo biosynthesis of triglycerides is also known as the phosphatidic acid pathway, and it is mainly associated with the liver and adipose tissue. All membrane-localized enzymes are coloured dark green in the image. First, dihydroxyacetone phosphate (or glycerone phosphate) from glycolysis is used by the cytosolic enzyme glycerol-3-phosphate dehydrogenase [NAD(+)] to synthesize sn-glycerol 3-phosphate. Second, the mitochondrial outer membrane enzyme glycerol-3-phosphate acyltransferase esterifies an acyl-group to the sn-1 position of sn-glycerol 3-phosphate to form 1-acyl-sn-glycerol 3-phosphate (lysophosphatidic acid or LPA). The next three steps are localized to the endoplasmic reticulum membrane. The enzyme 1-acyl-sn-glycerol-3-phosphate acyltransferase converts LPA into phosphatidic acid (1,2-diacyl-sn-glycerol 3-phosphate) by esterifying an acyl-group to the sn-2 position of the glycerol backbone. Next, magnesium-dependent phosphatidate phosphatase catalyzes the conversion of phosphatidic acid into diacylglycerol. Last, the enzyme diacylglycerol O-acyltransferase synthesizes triacylglycerol from diacylglycerol and a fatty acyl-CoA.

Reactions and transport
1. NADH + Dihydroxyacetone phosphate + Hydrogen Ion => NAD + Glycerol 3-phosphate; catalysed by Glycerol-3-phosphate dehydrogenase [NAD(+)], cytoplasmic (GPD1)
2. Isotetracosanoyl-CoA + Glycerol 3-phosphate => Coenzyme A + LPA(i-24:0/0:0); catalysed by Glycerol-3-phosphate acyltransferase 1, mitochondrial (GPAM)
3. Heptadecanoyl-CoA + LPA(i-24:0/0:0) => Coenzyme A + PA(i-24:0/17:0); catalysed by 1-acyl-sn-glycerol-3-phosphate acyltransferase alpha (AGPAT1)
4. PA(i-24:0/17:0) + Water => DG(i-24:0/17:0/0:0) + Phosphate; catalysed by Phosphatidate phosphatase LPIN1 (LPIN1)
5. DG(i-24:0/17:0/0:0) + Isohexadecanoyl-CoA => Coenzyme A + TG(i-24:0/17:0/i-16:0); catalysed by Diacylglycerol O-acyltransferase 1 (DGAT1)

Linked pathways
Glycolysis via Dihydroxyacetone phosphate

Proteins
Glycerol-3-phosphate acyltransferase 1, mitochondrial (GPAM, Q9HCL2); Glycerol-3-phosphate dehydrogenase [NAD(+)], cytoplasmic (GPD1, P21695); 1-acyl-sn-glycerol-3-phosphate acyltransferase alpha (AGPAT1, Q99943); Diacylglycerol O-acyltransferase 1 (DGAT1, O75907); Phosphatidate phosphatase LPIN1 (LPIN1, Q14693)

Metabolites
Coenzyme A; DG(i-24:0/17:0/0:0); Dihydroxyacetone phosphate; Glycerol 3-phosphate; Heptadecanoyl-CoA; Hydrogen Ion; Isohexadecanoyl-CoA; Isotetracosanoyl-CoA; LPA(i-24:0/0:0); NAD; NADH; PA(i-24:0/17:0); Phosphate; TG(i-24:0/17:0/i-16:0); Water

References
PMID 18238778, PMID 21873652, PMID 16214399, PMID 8944226, PMID 24549054, PMID 7772607, PMID 14702039, PMID 17974005

Pathway: De Novo Triacylglycerol Biosynthesis TG(i-24:0/17:0/i-16:0) (SMP0042646, PW043550)